Organism: Escherichia coli O127:H6 str. E2348/69
Category: Metabolite Pathway / Metabolic
Propagated by homology from SMP0002044

Summary:
The degradation of N-acetylneuraminate begins with its incorporation into the cytosol through a hydrogen symporter. Once inside the cytosol it is degraded by a N-acetylneuraminate lyase resulting in a release of a pyruvic acid and N-acetymannosamine. The latter compound is phosphorylated by an ATP driven N-Acetylmannosamine kinase resulting in the release of an ADP, a hydrogen ion and a N-Acetyl-D-mannosamine 6-phosphate. This phosphorylated compound is then metabolized by a putative N-acetylmannosamine-6-phosphate 2-epimerase resulting in the release of a N-Acetyl-D-glucosamine 6-phosphate. This compound is then deacetylated through a N-acetylglucosamine-6-phosphate deacetylase resulting in the release of an Acetic acid and a glucosamine 6-phosphate This compound can then be deaminated through a glucosamine-6-phosphate deaminase resulting in the release of an ammonium and a beta-D-fructofuranose 6-phosphate which can then be incorporated into the glycolysis pathway.

References:
PMID 1646603, PMID 8081752, PMID 9047371, PMID 9278503, PMID 16738553, PMID 9864311, PMID 9143339, PMID 16630633, PMID 2668691, PMID 3284790, PMID 8240271, PMID 2190615, PMID 19376874

Pathway: N-Acetylneuraminate, N-Acetylmannosamine, and N-Acetylglucosamine Degradation (SMP0485743)